One subsystem of AGORA2 Escherichia coli MP021552 12, a genome-scale metabolic model of Escherichia coli MP021552 12, version 2.01: 23 reactions and 22 genes.

- 2 ATP + L-glutamine + H2O + Bicarbonate → 2 ADP + Carbamoyl phosphate + L-glutamate + 2 H+ + phosphate in the cytosol. Carbamoyl-Phosphate Synthase (Glutamine-Hydrolysing) (EC 6.3.5.5), encoded by 1116135.3.12_4.peg or 1116135.3.13_1.peg. Rhea 18636; KEGG R00575; MetaNetX MNXR96485.
- L-aspartate + Carbamoyl phosphate → N-Carbamoyl-L-aspartate + H+ + phosphate in the cytosol. aspartate carbamoyltransferase (EC 2.1.3.2), encoded by 1116135.3.4818_5.peg. Rhea 20016; KEGG R01397; MetaNetX MNXR96080.
- (S)-dihydroorotate + H2O ⇌ N-Carbamoyl-L-aspartate + H+ in the cytosol. Dihydroorotase (EC 3.5.2.3), encoded by 1116135.3.1336_6.peg. Rhea 24299; KEGG R01993; MetaNetX MNXR97428.
- ATP + L-glutamine + H2O + UTP → ADP + CTP + L-glutamate + 2 H+ + phosphate in the cytosol. CTP Synthase (Glutamine) (EC 6.3.4.2), encoded by 1116135.3.3162_19.peg. Rhea 26429; KEGG R00573; MetaNetX MNXR96945.
- (S)-dihydroorotate + Ubiquinone-8 → Orotate + Ubiquinol-8 in the cytosol. dihydoorotic acid dehydrogenase (quinone8) (EC 1.3.5.2), encoded by 1116135.3.1211_12.peg. MetaNetX MNXR68704.
- Orotate + 5-Phospho-alpha-D-ribose 1-diphosphate → Orotidine 5-phosphate + Diphosphate in the cytosol. Orotidine-5-phosphate pyrophosphate phosphoribosyltransferase (EC 2.4.2.10), encoded by 1116135.3.4149_13.peg. MetaNetX MNXR69599.
- H+ + Orotidine 5-phosphate → CO2 + UMP in the cytosol. Orotidine-5-Phosphate Decarboxylase (EC 4.1.1.23), encoded by 1116135.3.1669_14.peg. Rhea 11599; KEGG R00965; MetaNetX MNXR102190.
- (S)-dihydroorotate + Menaquinone 8 → Menaquinol 8 + Orotate in the cytosol. dihydroorotic acid (menaquinone-8) (EC 1.3.5.2), encoded by 1116135.3.1211_12.peg. MetaNetX MNXR26702.
- ATP + Uridine → ADP + H+ + UMP in the cytosol. Uridine Kinase (ATP:Uridine) (EC 2.7.1.213, 2.7.1.48), encoded by ECMP02155212_RS14360 or WP_001295424.1 or (ECMP02155212_RS10825 or WP_000808373.1). KEGG R00964; MetaNetX MNXR105162.
- Cytidine + dCTP → CMP + dCDP + H+ in the cytosol. cytidine kinase (dCTP:Cytidine) (EC 2.7.1.48), encoded by ECMP02155212_RS14360 or (ECMP02155212_RS10825 or WP_000808373.1). MetaNetX MNXR73903.
- Cytidine + dUTP → CMP + dUDP + H+ in the cytosol. cytidine kinase (dUTP:Cytidine) (EC 2.7.1.48), encoded by ECMP02155212_RS14360 or (WP_000808373.1 or ECMP02155212_RS10825). MetaNetX MNXR73904.
- Cytidine + dATP → CMP + dADP + H+ in the cytosol. cytidine kinase (dATP:Cytidine) (EC 2.7.1.48), encoded by ECMP02155212_RS14360 or (WP_000808373.1 or ECMP02155212_RS10825). MetaNetX MNXR59265.
- Cytidine + dGTP → CMP + dGDP + H+ in the cytosol. cytidine kinase (dGTP:Cytidine) (EC 2.7.1.48), encoded by ECMP02155212_RS14360 or (WP_000808373.1 or ECMP02155212_RS10825). MetaNetX MNXR73843.
- Cytidine + dTTP → CMP + dTDP + H+ in the cytosol. cytidine kinase (dTTP:Cytidine) (EC 2.7.1.48), encoded by ECMP02155212_RS14360 or (WP_000808373.1 or ECMP02155212_RS10825). MetaNetX MNXR73844.
- GTP + Uridine → GDP + H+ + UMP in the cytosol. uridine kinase (GTP:Uridine) (EC 2.7.1.48), encoded by ECMP02155212_RS14360 or WP_001295424.1 or (ECMP02155212_RS10825 or WP_000808373.1). KEGG R00968; MetaNetX MNXR105163.
- ITP(3-) + Uridine → H+ + IDP(3-) + UMP in the cytosol. uridine kinase (ITP:Uridine) (EC 2.7.1.48), encoded by ECMP02155212_RS14360 or WP_001295424.1 or (WP_000808373.1 or ECMP02155212_RS10825). KEGG R00970; MetaNetX MNXR105164.
- Uridine + UTP → H+ + UDP + UMP in the cytosol. uridine kinase (UTP:Uridine) (EC 2.7.1.48), encoded by ECMP02155212_RS14360 or (ECMP02155212_RS10825 or WP_000808373.1). MetaNetX MNXR73712.
- dCTP + Uridine → dCDP + H+ + UMP in the cytosol. uridine kinase (dCTP:Uridine) (EC 2.7.1.48), encoded by ECMP02155212_RS14360 or (WP_000808373.1 or ECMP02155212_RS10825). MetaNetX MNXR73895.
- dUTP + Uridine → dUDP + H+ + UMP in the cytosol. uridine kinase (dUTP:Uridine) (EC 2.7.1.48), encoded by ECMP02155212_RS14360 or (WP_000808373.1 or ECMP02155212_RS10825). MetaNetX MNXR73896.
- dATP + Uridine → dADP + H+ + UMP in the cytosol. uridine kinase (dATP:Uridine) (EC 2.7.1.48), encoded by ECMP02155212_RS14360 or (ECMP02155212_RS10825 or WP_000808373.1). MetaNetX MNXR59266.
- dGTP + Uridine → dGDP + H+ + UMP in the cytosol. uridine kinase (dGTP:Uridine) (EC 2.7.1.48), encoded by ECMP02155212_RS14360 or (ECMP02155212_RS10825 or WP_000808373.1). MetaNetX MNXR73814.
- dTTP + Uridine → dTDP + H+ + UMP in the cytosol. uridine kinase (dTTP:Uridine) (EC 2.7.1.48), encoded by ECMP02155212_RS14360 or (WP_000808373.1 or ECMP02155212_RS10825). MetaNetX MNXR73845.
- alpha-D-Ribose 5-phosphate + uracil ⇌ H2O + Pseudouridine 5-phosphate in the cytosol. yUMP synthetase (EC 4.2.1.70), encoded by (ECMP02155212_RS13145 and ECMP02155212_RS08845) or (ECMP02155212_RS13820 and ECMP02155212_RS25260 and (WP_000846343.1 or ECMP02155212_RS19195) and ECMP02155212_RS18565 and (WP_000079100.1 or ECMP02155212_RS11705) and ECMP02155212_RS17905). MetaNetX MNXR70083.

Subsystem: Pyrimidine synthesis